One subsystem of KBase model GCF_000018785.1, a genome-scale metabolic model of Acholeplasma laidlawii PG-8A: 18 reactions and 3 genes.
The model file names no subsystems; reactions are grouped by the subsystem or pathway that their identifiers have in BiGG, VMH, KEGG or MetaCyc, so a group may be only a fragment of its pathway.

- ATP + L-Glutamate + tRNA-Glu → PPi + AMP + H+ + L-Glutamyl-tRNA-Glu in the cytosol. L-Glutamate:tRNA(Glu) ligase (AMP-forming) (EC 6.1.1.17, 6.1.1.24), encoded by gltX [ACL_RS00690].
- O2 + 4 H+ + 4 Fe2+ ⇌ 2 H2O + 4 fe3 in the cytosol. Fe(II):oxygen oxidoreductase (EC 1.16.3.1), encoded by ACL_RS00970.
- Nicotinate ribonucleotide + Dimethylbenzimidazole → H+ + Niacin + alpha-Ribazole 5'-phosphate in the cytosol. Nicotinate-nucleotide:dimethylbenzimidazole phospho-D-ribosyltransferase (EC 2.4.2.21), no gene assigned.
- H2O + alpha-Ribazole 5'-phosphate → Phosphate + alpha-Ribazole in the cytosol. alpha-ribazole 5-phosphate phosphatase (EC 3.1.3.73), no gene assigned.
- alpha-Ribazole + Adenosylcobinamide-GDP → H+ + GMP + Calomide in the cytosol. Adenosylcobalamin 5'-phosphate synthase (EC 2.7.8.26), no gene assigned.
- ATP + H+ + Cobinamide → Triphosphate + Adenosyl cobinamide in the cytosol. ATP:cobinamide Cobeta-adenosyltransferase (EC 2.5.1.17), no gene assigned.
- ATP + Adenosyl cobinamide → ADP + H+ + Adenosyl cobinamide phosphate in the cytosol. Adenosyl cobinamide kinase (EC 2.7.1.156), no gene assigned.
- GTP + Adenosyl cobinamide phosphate → PPi + H+ + Adenosylcobinamide-GDP in the cytosol. Adenosyl cobinamide phosphate guanyltransferase (EC 2.7.7.62), no gene assigned.
- 6 H2O + 2 Protoporphyrin → 3 O2 + 2 ProtoporphyrinogenIX in the cytosol. Protoporphyrinogen-IX:oxygen oxidoreductase (EC 1.3.3.4), no gene assigned.
- O2 + 2 H+ + CoproporphyrinogenIII ⇌ 2 H2O + 2 CO2 + ProtoporphyrinogenIX in the cytosol. Coproporphyrinogen:oxygen oxidoreductase(decarboxylating) (EC 1.3.3.3), encoded by hemW [ACL_RS03375].
- Protoporphyrin + Fe2+ → Heme + 2 H+ in the cytosol. protoheme ferro-lyase (protoporphyrin-forming) (EC 4.99.1.1), no gene assigned.
- 2 5-Aminolevulinate → 2 H2O + H+ + Porphobilinogen in the cytosol. 5-aminolevulinate hydro-lyase (adding 5-aminolevulinate and cyclizing; porphobilinogen-forming) (EC 4.2.1.24), no gene assigned.
- H2O + 4 Porphobilinogen → 4 NH3 + Hydroxymethylbilane in the cytosol. porphobilinogen:(4-[2-carboxyethyl]-3-[carboxymethyl]pyrrol-2-yl)methyltransferase (hydrolysing) (EC 2.5.1.61, 4.3.1.8), no gene assigned.
- Hydroxymethylbilane → H2O + UroporphyrinogenIII in the cytosol. Hydroxymethylbilane hydro-lyase(cyclizing) (EC 4.2.1.75), no gene assigned.
- 4 H+ + UroporphyrinogenIII → 4 CO2 + CoproporphyrinogenIII in the cytosol. Uroporphyrinogen-III carboxy-lyase (EC 4.1.1.37), no gene assigned.
- 2 S-Adenosyl-L-methionine + UroporphyrinogenIII → 2 S-Adenosyl-homocysteine + H+ + Precorrin 2 in the cytosol. S-Adenosyl-L-methionine:uroporphyrin-III C-methyltransferase (EC 2.1.1.107), no gene assigned.
- NAD + Precorrin 2 → NADH + 2 H+ + Sirohydrochlorin in the cytosol. S-Adenosyl-L-methionine:uroporphyrin-III C-methyltransferase (EC 1.3.1.76), no gene assigned.
- Sirohydrochlorin + Fe2+ → 2 H+ + Siroheme in the cytosol. S-Adenosyl-L-methionine:uroporphyrin-III C-methyltransferase (EC 4.99.1.4), no gene assigned.

Genes: gltX, hemW, ACL_RS00970

Subsystem: Porphyrin and chlorophyll metabolism